Pathway: D-Amino acid metabolism - Chlamydia trachomatis D/SotonD6
KEGG pathway ctrt00470
Organism: Chlamydia trachomatis D/SotonD6 (Prokaryotes > Bacteria > Chlamydiota > Chlamydia)
The steps and any description are KEGG's general ones. This genome's genes are matched to them by orthology.
Class: Metabolism > Metabolism of other amino acids

Reactions:
* D-Alanine => D-Alanyl-D-alanine. ATP + 2 D-Alanine <=> ADP + Orthophosphate + D-Alanyl-D-alanine (R01150, EC 6.3.2.4). Catalysed by D-alanine-D-alanine ligase: SOTOND6_00815.
* D-Glutamate => UDP-N-acetylmuramoyl-L-alanyl-D-glutamate. ATP + UDP-N-acetylmuramoyl-L-alanine + D-Glutamate <=> ADP + Orthophosphate + UDP-N-acetylmuramoyl-L-alanyl-D-glutamate (R02783, EC 6.3.2.9). Catalysed by UDP-N-acetylmuramoylalanine--D-glutamate ligase: SOTOND6_00811.
* LL-2,6-Diaminoheptanedioate <=> meso-2,6-Diaminoheptanedioate (R02735, EC 5.1.1.7). Catalysed by diaminopimelate epimerase: SOTOND6_00453.
